Pathway: Carbon fixation in photosynthetic organisms - Lactococcus sp. KTH0-1S
KEGG pathway lakt00710
Organism: Lactococcus sp. KTH0-1S (Prokaryotes > Bacteria > Bacilli > Lactococcus)
The steps and any description are KEGG's general ones. This genome's genes are matched to them by orthology.
Only part of this genome's gene assignments is listed here.
Class: Metabolism > Energy metabolism

## Reactions
  3-Phospho-D-glyceroyl phosphate => D-Glyceraldehyde 3-phosphate. D-Glyceraldehyde 3-phosphate + Orthophosphate + NAD+ <=> 3-Phospho-D-glyceroyl phosphate + NADH + H+ (R01061, EC 1.2.1.12). Catalysed by glyceraldehyde 3-phosphate dehydrogenase (phosphorylating): gap (ACRYLU_02555), gap (ACRYLU_11600).
  D-Glyceraldehyde 3-phosphate <=> Glycerone phosphate (R01015, EC 5.3.1.1). Catalysed by triosephosphate isomerase (TIM): tpiA (ACRYLU_05500).
  D-Fructose 6-phosphate + D-Glyceraldehyde 3-phosphate <=> D-Erythrose 4-phosphate + D-Xylulose 5-phosphate (R01067, EC 2.2.1.1). Catalysed by transketolase: tkt (ACRYLU_07935).
  Sedoheptulose 7-phosphate + D-Glyceraldehyde 3-phosphate <=> D-Ribose 5-phosphate + D-Xylulose 5-phosphate (R01641, EC 2.2.1.1). Catalysed by transketolase: tkt.
  D-Ribose 5-phosphate <=> D-Ribulose 5-phosphate (R01056, EC 5.3.1.6). Catalysed by ribose 5-phosphate isomerase A: rpiA (ACRYLU_11535).
